Cardiolipin Biosynthesis CL(22:6(4Z,7Z,10Z,13Z,16Z,19Z)/18:2(9Z,12Z)/18:0/22:6(4Z,7Z,10Z,13Z,16Z,19Z)) (SMP0243648)

Organism: Homo sapiens
Category: Metabolite Pathway / Metabolic

Description
Cardiolipin (CL) is an important component of the inner mitochondrial membrane where it constitutes about 20% of the total lipid composition. It is essential for the optimal function of numerous enzymes that are involved in mitochondrial energy metabolism (Wikipedia). Cardiolipin biosynthesis occurs mainly in the mitochondria, but there also exists an alternative synthesis route for CDP-diacylglycerol that takes place in the endoplasmic reticulum. This second route may supplement this pathway. All membrane-localized enzymes are coloured dark green in the image. First, dihydroxyacetone phosphate (or glycerone phosphate) from glycolysis is used by the cytosolic enzyme glycerol-3-phosphate dehydrogenase [NAD(+)] to synthesize sn-glycerol 3-phosphate. Second, the mitochondrial outer membrane enzyme glycerol-3-phosphate acyltransferase esterifies an acyl-group to the sn-1 position of sn-glycerol 3-phosphate to form 1-acyl-sn-glycerol 3-phosphate (lysophosphatidic acid or LPA). Third, the enzyme 1-acyl-sn-glycerol-3-phosphate acyltransferase converts LPA into phosphatidic acid (PA or 1,2-diacyl-sn-glycerol 3-phosphate) by esterifying an acyl-group to the sn-2 position of the glycerol backbone. PA is then transferred to the inner mitochondrial membrane to continue cardiolipin synthesis. Fourth, magnesium-dependent phosphatidate cytidylyltransferase catalyzes the conversion of PA into CDP-diacylglycerol. Fifth, CDP-diacylglycerol--glycerol-3-phosphate 3-phosphatidyltransferase synthesizes phosphatidylglycerophosphate (PGP). Sixth, phosphatidylglycerophosphatase and protein-tyrosine phosphatase dephosphorylates PGP to form phosphatidylglycerol (PG). Last, cardiolipin synthase catalyzes the synthesis of cardiolipin by transferring a phosphatidyl group from a second CDP-diacylglycerol to PG. It requires a divalent metal cation cofactor.

Reactions among these elements
1. Dihydroxyacetone phosphate + NADH => Glycerol 3-phosphate + NAD; catalyst: Glycerol-3-phosphate dehydrogenase [NAD(+)], cytoplasmic (GPD1)
2. Docosahexaenoyl-CoA + Glycerol 3-phosphate => Coenzyme A + LysoPA(22:6(4Z,7Z,10Z,13Z,16Z,19Z)/0:0); catalyst: Glycerol-3-phosphate acyltransferase (GPAM)
3. LysoPA(22:6(4Z,7Z,10Z,13Z,16Z,19Z)/0:0) + Linoleoyl-CoA => PA(22:6(4Z,7Z,10Z,13Z,16Z,19Z)/18:2(9Z,12Z)) + Coenzyme A; catalyst: 1-Acyl-sn-glycerol-3-phosphate acyltransferase epsilon (AGPAT5)
4. Cytidine triphosphate + PA(22:6(4Z,7Z,10Z,13Z,16Z,19Z)/18:2(9Z,12Z)) => Pyrophosphate + CDP-DG(22:6(4Z,7Z,10Z,13Z,16Z,19Z)/18:2(9Z,12Z)); catalyst: Phosphatidate cytidylyltransferase 2 (CDS2)
5. CDP-DG(22:6(4Z,7Z,10Z,13Z,16Z,19Z)/18:2(9Z,12Z)) + Glycerol 3-phosphate => PGP(22:6(4Z,7Z,10Z,13Z,16Z,19Z)/18:2(9Z,12Z)) + Cytidine monophosphate; catalyst: CDP-diacylglycerol--glycerol-3-phosphate 3-phosphatidyltransferase, mitochondrial (PGS1)

Proteins
Glycerol-3-phosphate dehydrogenase [NAD(+)], cytoplasmic (GPD1, P21695); 1-Acyl-sn-glycerol-3-phosphate acyltransferase epsilon (AGPAT5, Q9NUQ2); Phosphatidate cytidylyltransferase 2 (CDS2, O95674); CDP-diacylglycerol--glycerol-3-phosphate 3-phosphatidyltransferase, mitochondrial (PGS1, Q32NB8); Phosphatidylglycerophosphatase and protein-tyrosine phosphatase 1 (PTPMT1, Q8WUK0); Cardiolipin synthase (CRLS1, Q9UJA2); Glycerol-3-phosphate acyltransferase

Genes in the diagram
GPAM

Metabolites
CDP-DG(18:0/22:6(4Z,7Z,10Z,13Z,16Z,19Z)); CDP-DG(22:6(4Z,7Z,10Z,13Z,16Z,19Z)/18:2(9Z,12Z)); Coenzyme A; Cytidine monophosphate; Cytidine triphosphate; Dihydroxyacetone phosphate; Docosahexaenoyl-CoA; Glycerol 3-phosphate; Hydrogen Ion; Linoleoyl-CoA; LysoPA(22:6(4Z,7Z,10Z,13Z,16Z,19Z)/0:0); NAD; NADH; PA(22:6(4Z,7Z,10Z,13Z,16Z,19Z)/18:2(9Z,12Z)); PG(16:0/16:0); PGP(22:6(4Z,7Z,10Z,13Z,16Z,19Z)/18:2(9Z,12Z)); Phosphate; Pyrophosphate; Water

References
PMID 16678169, PMID 21173190, PMID 22409430, PMID 18238778, PMID 16460752, PMID 24549054, PMID 7772607, PMID 14702039, PMID 17974005